blankName (saracardoso/Metabolic_Models): Transport reactions (part 2 of 20)
Organism: Homo sapiens
4034 reactions and 586 genes.

reaction | equation | compartment | EC | gene rule | PMID
MAR06142 | 20-hydroxy-arachidonate [cytosol] + glutathionyl-leukotriene C4 [extracellular] + HCO3- [extracellular] → 20-hydroxy-arachidonate [extracellular] + glutathionyl-leukotriene C4 [cytosol] + HCO3- [cytosol] | several | - | SLCO1B1 | 14579113, 11076396 Closed in the default model.
MAR01898 | glutathionyl-leukotriene C4 [cytosol] + HCO3- [cytosol] + noradrenaline [extracellular] → glutathionyl-leukotriene C4 [extracellular] + HCO3- [extracellular] + noradrenaline [cytosol] | several | - | SLC7A9 or SLCO1A2 or SLCO1B3 | 14579113 Closed in the default model.
MAR06184 | glutathionyl-leukotriene C4 [cytosol] + HCO3- [cytosol] + prostaglandin D2 [extracellular] ⇌ glutathionyl-leukotriene C4 [extracellular] + HCO3- [extracellular] + prostaglandin D2 [cytosol] | several | - | SLCO1B1 | 14579113, 11076396
MAR06075 | glycolithocholate [extracellular] + HCO3- [cytosol] + S-glutathionyl-2-4-dinitrobenzene [cytosol] ⇌ glycolithocholate [cytosol] + HCO3- [extracellular] + S-glutathionyl-2-4-dinitrobenzene [extracellular] | several | - | SLCO1A2 and SLCO1B3 | 11076394, 11076396, 14579113
MAR06082 | HCO3- [cytosol] + S-glutathionyl-ethacrynic acid [cytosol] + tauroursodeoxycholate [extracellular] ⇌ HCO3- [extracellular] + S-glutathionyl-ethacrynic acid [extracellular] + tauroursodeoxycholate [cytosol] | several | - | SLCO1A2 and SLCO1B3 | 11076394, 11076396, 14579113
MAR06084 | glycoursodeoxycholate [extracellular] + HCO3- [cytosol] + S-glutathionyl-2-4-dinitrobenzene [cytosol] ⇌ glycoursodeoxycholate [cytosol] + HCO3- [extracellular] + S-glutathionyl-2-4-dinitrobenzene [extracellular] | several | - | SLCO1A2 and SLCO1B3 | 11076394, 11076396, 14579113
MAR06087 | HCO3- [cytosol] + S-glutathionyl-2-4-dinitrobenzene [cytosol] + sulfoglycolithocholate [extracellular] ⇌ HCO3- [extracellular] + S-glutathionyl-2-4-dinitrobenzene [extracellular] + sulfoglycolithocholate [cytosol] | several | - | SLCO1A2 and SLCO1B3 | 11076394, 11076396, 14579113
MAR06141 | HCO3- [cytosol] + LTD4 [extracellular] + S-glutathionyl-ethacrynic acid [cytosol] ⇌ HCO3- [extracellular] + LTD4 [cytosol] + S-glutathionyl-ethacrynic acid [extracellular] | several | - | SLCO1B1 | 14579113, 11076396
MAR06143 | 20-hydroxy-arachidonate [cytosol] + HCO3- [extracellular] + S-glutathionyl-2-4-dinitrobenzene [extracellular] → 20-hydroxy-arachidonate [extracellular] + HCO3- [cytosol] + S-glutathionyl-2-4-dinitrobenzene [cytosol] | several | - | SLCO1B1 | 14579113, 11076396 Closed in the default model.
MAR01878 | HCO3- [cytosol] + taurocholate [extracellular] → HCO3- [extracellular] + taurocholate [cytosol] | several | - | SLCO1A2 or SLCO4A1 or SLCO1B3 or SLCO1B1 | - Closed in the default model.
MAR06144 | 20-hydroxy-arachidonate [cytosol] + HCO3- [extracellular] + S-glutathionyl-ethacrynic acid [extracellular] → 20-hydroxy-arachidonate [extracellular] + HCO3- [cytosol] + S-glutathionyl-ethacrynic acid [cytosol] | several | - | SLCO1B1 | 14579113, 11076396 Closed in the default model.
MAR01899 | HCO3- [cytosol] + noradrenaline [extracellular] + S-glutathionyl-2-4-dinitrobenzene [cytosol] → HCO3- [extracellular] + noradrenaline [cytosol] + S-glutathionyl-2-4-dinitrobenzene [extracellular] | several | - | SLC7A9 or SLCO1A2 or SLCO1B3 | 14579113 Closed in the default model.
MAR06220 | 20-hydroxy-arachidonate [cytosol] + GSH [extracellular] + HCO3- [extracellular] → 20-hydroxy-arachidonate [extracellular] + GSH [cytosol] + HCO3- [cytosol] | several | - | SLCO2A1 | 11076394, 11076396, 14579113 Closed in the default model.
MAR08771 | ATP [cytosol] + GSH [cytosol] + H2O [cytosol] → ADP [cytosol] + GSH [mitochondria] + H+ [cytosol] + Pi [cytosol] | several | - | - | - Closed in the default model.
MAR04436 | GSH [cytosol] + HCO3- [cytosol] + histamine [extracellular] → GSH [extracellular] + HCO3- [extracellular] + histamine [cytosol] | several | - | SLCO1A2 and SLCO1B3 | 14579113 Closed in the default model.
Transport of Phosphoenolpyruvate | HCO3- [extracellular] + PEP [cytosol] ⇌ HCO3- [cytosol] + PEP [extracellular] | several | 1.5.1.2 | - | -
MAR01900 | HCO3- [cytosol] + noradrenaline [extracellular] + S-glutathionyl-ethacrynic acid [cytosol] → HCO3- [extracellular] + noradrenaline [cytosol] + S-glutathionyl-ethacrynic acid [extracellular] | several | - | SLC7A9 or SLCO1A2 or SLCO1B3 | 14579113 Closed in the default model.
Transport of Deoxycholate, Antiport with Bicarbonate | 3alpha,12alpha-dihydroxy-5beta-cholanate [cytosol] + HCO3- [extracellular] → HCO3- [cytosol] + 3alpha,12alpha-dihydroxy-5beta-cholanate [extracellular] | several | - | - | 9334206 Closed in the default model.
MAR01901 | glutathionyl-leukotriene C4 [cytosol] + HCO3- [cytosol] + serotonin [extracellular] → glutathionyl-leukotriene C4 [extracellular] + HCO3- [extracellular] + serotonin [cytosol] | several | - | SLC7A9 or SLCO1A2 or SLCO1B3 | 14579113 Closed in the default model.
Transport of Taurodeoxycholate, Antiport with Bicarbonate | HCO3- [extracellular] + taurodeoxycholate [cytosol] → HCO3- [cytosol] + taurodeoxycholate [extracellular] | several | - | - | 9334206 Closed in the default model.
MAR01902 | HCO3- [cytosol] + serotonin [extracellular] + S-glutathionyl-2-4-dinitrobenzene [cytosol] → HCO3- [extracellular] + serotonin [cytosol] + S-glutathionyl-2-4-dinitrobenzene [extracellular] | several | - | SLC7A9 or SLCO1A2 or SLCO1B3 | 14579113 Closed in the default model.
Transport of 5Beta-Cholestane-3Alpha, 7Alpha, 12Alpha, 24S, 25-Pentol, Atiport with Bicarbonate | HCO3- [extracellular] + 5beta-cholestane-3alpha,7alpha,12alpha,24s,25-pentol [cytosol] → HCO3- [cytosol] + 5beta-cholestane-3alpha,7alpha,12alpha,24s,25-pentol [extracellular] | several | - | - | 9334206 Closed in the default model.
MAR01903 | HCO3- [cytosol] + serotonin [extracellular] + S-glutathionyl-ethacrynic acid [cytosol] → HCO3- [extracellular] + serotonin [cytosol] + S-glutathionyl-ethacrynic acid [extracellular] | several | - | SLC7A9 or SLCO1A2 or SLCO1B3 | 14579113 Closed in the default model.
Malonate Transport, Antiport with Bicarbonate | HCO3- [extracellular] + malonate [cytosol] → HCO3- [cytosol] + malonate [extracellular] | several | - | - | 3627105 Closed in the default model.
MAR01904 | acetylcholine [extracellular] + glutathionyl-leukotriene C4 [cytosol] + HCO3- [cytosol] → acetylcholine [cytosol] + glutathionyl-leukotriene C4 [extracellular] + HCO3- [extracellular] | several | - | SLC7A9 or SLCO1A2 or SLCO1B3 | 14579113 Closed in the default model.
MAR06245 | acetylcholine [cytosol] → acetylcholine [extracellular] | several | - | SLC22A2 or SLC22A3 or SLC22A1 | 12883891 Closed in the default model.
MAR01905 | acetylcholine [extracellular] + HCO3- [cytosol] + S-glutathionyl-2-4-dinitrobenzene [cytosol] → acetylcholine [cytosol] + HCO3- [extracellular] + S-glutathionyl-2-4-dinitrobenzene [extracellular] | several | - | SLC7A9 or SLCO1A2 or SLCO1B3 | 14579113 Closed in the default model.
MAR07681 | 3 acetylcholine [cytosol] + 2 ATP [cytosol] + 2 H2O [cytosol] → 3 acetylcholine [extracellular] + 2 ADP [cytosol] + 2 H+ [cytosol] + 2 Pi [cytosol] | several | - | SLC18A3 | - Closed in the default model.
MAR01906 | acetylcholine [extracellular] + HCO3- [cytosol] + S-glutathionyl-ethacrynic acid [cytosol] → acetylcholine [cytosol] + HCO3- [extracellular] + S-glutathionyl-ethacrynic acid [extracellular] | several | - | SLC7A9 or SLCO1A2 or SLCO1B3 | 14579113 Closed in the default model.
MAR08363 | acetylcholine [cytosol] → acetylcholine [nucleus] | several | - | - | - Closed in the default model.
Acetylcholine Secretion via Secretory Vesicle (ATP Driven) | acetylcholine [cytosol] + ATP [cytosol] + H2O [cytosol] → acetylcholine [extracellular] + ADP [cytosol] + H+ [cytosol] + Pi [cytosol] | several | - | SLC18A3 | 12827358, 15383652 Closed in the default model.
MAR06216 | acetylcholine [extracellular] + GSH [cytosol] + HCO3- [cytosol] → acetylcholine [cytosol] + GSH [extracellular] + HCO3- [extracellular] | several | - | SLCO1A2 and SLCO1B3 | 14579113 Closed in the default model.
MAR01907 | dopamine [extracellular] + glutathionyl-leukotriene C4 [cytosol] + HCO3- [cytosol] → dopamine [cytosol] + glutathionyl-leukotriene C4 [extracellular] + HCO3- [extracellular] | several | - | SLC7A9 or SLCO1A2 or SLCO1B3 | 14579113 Closed in the default model.
MAR06732 | dopamine [cytosol] → dopamine [extracellular] | several | - | SLC22A2 or SLC22A3 or SLC29A4 or SLC22A1 | 12883891 Closed in the default model.
MAR01908 | dopamine [extracellular] + HCO3- [cytosol] + S-glutathionyl-2-4-dinitrobenzene [cytosol] → dopamine [cytosol] + HCO3- [extracellular] + S-glutathionyl-2-4-dinitrobenzene [extracellular] | several | - | SLC7A9 or SLCO1A2 or SLCO1B3 | 14579113 Closed in the default model.
MAR07636 | 2 ATP [cytosol] + 3 dopamine [cytosol] + 2 H2O [cytosol] → 2 ADP [cytosol] + 3 dopamine [extracellular] + 2 H+ [cytosol] + 2 Pi [cytosol] | several | - | SLC18A1 or SLC18A2 | -
MAR01909 | dopamine [extracellular] + HCO3- [cytosol] + S-glutathionyl-ethacrynic acid [cytosol] → dopamine [cytosol] + HCO3- [extracellular] + S-glutathionyl-ethacrynic acid [extracellular] | several | - | SLC7A9 or SLCO1A2 or SLCO1B3 | 14579113 Closed in the default model.
Secretion of Dopamine via Secretory Vesicle (ATP Driven) | ATP [cytosol] + dopamine [cytosol] + H2O [cytosol] → ADP [cytosol] + dopamine [extracellular] + H+ [cytosol] + Pi [cytosol] | several | 2.1.1.6 | SLC18A1 or SLC18A2 | 12827358, 15383652 Closed in the default model.
MAR06217 | dopamine [extracellular] + GSH [cytosol] + HCO3- [cytosol] → dopamine [cytosol] + GSH [extracellular] + HCO3- [extracellular] | several | - | SLCO1A2 and SLCO1B3 | 14579113 Closed in the default model.
MAR06733 | dopamine [extracellular] + 2 Na+ [extracellular] → dopamine [cytosol] + 2 Na+ [cytosol] | several | - | SLC6A2 or SLC6A3 | - Closed in the default model.
MAR09614 | dopamine [extracellular] + Na+ [extracellular] → dopamine [cytosol] + Na+ [cytosol] | several | - | SLC6A3 | - Closed in the default model.
Dopa Transport by Ent4 | dopamine [extracellular] + H+ [extracellular] → dopamine [cytosol] + H+ [cytosol] | several | - | SLC29A4 | - Closed in the default model.
MAR04433 | glutathionyl-leukotriene C4 [cytosol] + HCO3- [cytosol] + histamine [extracellular] → glutathionyl-leukotriene C4 [extracellular] + HCO3- [extracellular] + histamine [cytosol] | several | - | SLCO1A2 and SLCO1B3 | 14579113 Closed in the default model.
MAR04999 | histamine [cytosol] ⇌ histamine [extracellular] | several | - | SLC22A2 or SLC22A3 or SLC22A1 | 12883891
MAR04434 | HCO3- [cytosol] + histamine [extracellular] + S-glutathionyl-2-4-dinitrobenzene [cytosol] → HCO3- [extracellular] + histamine [cytosol] + S-glutathionyl-2-4-dinitrobenzene [extracellular] | several | - | SLCO1A2 and SLCO1B3 | 14579113 Closed in the default model.
MAR07633 | 2 ATP [cytosol] + 2 H2O [cytosol] + 3 histamine [cytosol] → 2 ADP [cytosol] + 2 H+ [cytosol] + 3 histamine [extracellular] + 2 Pi [cytosol] | several | - | SLC18A1 or SLC18A2 | - Closed in the default model.
MAR04435 | HCO3- [cytosol] + histamine [extracellular] + S-glutathionyl-ethacrynic acid [cytosol] → HCO3- [extracellular] + histamine [cytosol] + S-glutathionyl-ethacrynic acid [extracellular] | several | - | SLCO1A2 and SLCO1B3 | 14579113 Closed in the default model.
Histamine Secretion via Secretory Vesicle (ATP Driven) | ATP [cytosol] + H2O [cytosol] + histamine [cytosol] → ADP [cytosol] + H+ [cytosol] + histamine [extracellular] + Pi [cytosol] | several | 2.7.1.1 | SLC18A1 or SLC18A2 | 12827358, 15383652 Closed in the default model.
S-Adenosyl-L-Methionine:Histamine N-Tele-Methyltransferase, Extracellular | histamine + SAM → H+ + SAH + N-methylhistamine | extracellular | - | HNMT | 12358773
Facilitated Diffusion Through Uniport Oct1 into Extracellular Space | N-methylhistamine [cytosol] ⇌ N-methylhistamine [extracellular] | several | 3.6.3.44 | SLC22A3 | 12883891, 16648665
MAR04946 | 2 HCO3- [cytosol] + sulfate [extracellular] → 2 HCO3- [extracellular] + sulfate [cytosol] | several | - | SLC26A3 or SLC26A8 or SLC26A1 or SLC26A7 or SLC26A2 or SLC26A9 or SLC26A11 | 12759755 Closed in the default model.
MAR06530 | chloride [extracellular] + 2 sulfate [cytosol] → chloride [cytosol] + 2 sulfate [extracellular] | several | - | SLC26A6 | -
MAR07699 | 2 Na+ [extracellular] + sulfate [extracellular] → 2 Na+ [cytosol] + sulfate [cytosol] | several | - | SLC13A1 or SLC13A4 | - Closed in the default model.
MAR04863 | succinate [cytosol] + sulfate [mitochondria] ⇌ succinate [mitochondria] + sulfate [cytosol] | several | - | SLC25A10 | 14598172, 10585886, 4424886, 4441366, 5099217, 8329439
MAR04854 | fumarate [cytosol] + succinate [mitochondria] → fumarate [mitochondria] + succinate [cytosol] | several | - | SLC25A10 | 14598172, 17173541, 18406340, 10585886, 4424886, 4441366, 5099217, 8329439 Closed in the default model.
MAR04862 | Pi [mitochondria] + succinate [cytosol] → Pi [cytosol] + succinate [mitochondria] | several | - | SLC25A10 | 14598172, 10585886, 4424886, 4441366, 5099217, 8329439 Closed in the default model.
MAR04864 | succinate [cytosol] + sulfite [mitochondria] → succinate [mitochondria] + sulfite [cytosol] | several | - | SLC25A10 | 14598172, 10585886, 4424886, 4441366, 5099217, 8329439 Closed in the default model.
MAR06987 | succinate [cytosol] ⇌ succinate [peroxisome] | several | - | - | -
MAR07770 | sulfate [cytosol] ⇌ sulfate [lysosome] | several | - | - | -
Active Transport | ATP [cytosol] + H2O [cytosol] + sulfate [cytosol] → ADP [cytosol] + H+ [cytosol] + Pi [cytosol] + sulfate [extracellular] | several | 4.1.3.6 | - | 15297262 Closed in the default model.
MAR07700 | 3 Na+ [extracellular] + sulfate [extracellular] → 3 Na+ [cytosol] + sulfate [cytosol] | several | - | SLC13A1 | - Closed in the default model.
Transport of 5-Hydroxyindoleacetate | sulfate [cytosol] + 5-hydroxyindoleacetate [extracellular] ⇌ 5-hydroxyindoleacetate [cytosol] + sulfate [extracellular] | several | - | SLC4A1 | -
MAR08736 | oxalate [cytosol] + 2 sulfate [extracellular] → oxalate [extracellular] + 2 sulfate [cytosol] | several | - | SLC26A6 | -
MAR07902 | 2 HCO3- [cytosol] + oxalate [extracellular] → 2 HCO3- [extracellular] + oxalate [cytosol] | several | - | SLC26A3 or SLC26A1 or SLC26A2 | - Closed in the default model.
MAR06531 | 2 chloride [extracellular] + oxalate [cytosol] → 2 chloride [cytosol] + oxalate [extracellular] | several | - | SLC26A6 | -
MAR06331 | oxalate [cytosol] + Pi [mitochondria] → oxalate [mitochondria] + Pi [cytosol] | several | - | SLC25A10 | 14598172, 10585886, 4424886, 4441366, 5099217, 8329439 Closed in the default model.
Transport of Quinolinic Acid | sulfate [cytosol] + quinolinate [extracellular] ⇌ quinolinate [cytosol] + sulfate [extracellular] | several | - | SLC22A6 | -
MAR09590 | 2 H+ [extracellular] + sulfate [extracellular] → 2 H+ [cytosol] + sulfate [cytosol] | several | - | SLC26A1 or SLC26A2 | - Closed in the default model.
Folate Transport by Oats | folate [extracellular] + sulfate [cytosol] → folate [cytosol] + sulfate [extracellular] | several | - | SLC22A7 or SLC22A8 or SLC22A11 | - Closed in the default model.
Transport of Methylmalonate, Antiport with Sulphate | methylmalonate [cytosol] + sulfate [extracellular] → sulfate [cytosol] + methylmalonate [extracellular] | several | - | - | 18213522 Closed in the default model.
MAR05432 | HCO3- [cytosol] + Na+ [cytosol] → HCO3- [extracellular] + Na+ [extracellular] | several | - | SLC4A7 | -
MAR05448 | HCO3- [cytosol] + 2 Na+ [cytosol] → HCO3- [extracellular] + 2 Na+ [extracellular] | several | - | SLC4A4 or SLC4A5 | 14722772 Closed in the default model.
MAR06061 | GSH [cytosol] + HCO3- [cytosol] + taurolithocholate [extracellular] → GSH [extracellular] + HCO3- [extracellular] + taurolithocholate [cytosol] | several | - | SLCO1A2 and SLCO1B3 | 11076394, 11076396, 14579113 Closed in the default model.
Transprot of Taurolithocholate, Peroxisomal | taurolithocholate [cytosol] ⇌ taurolithocholate [peroxisome] | several | - | - | -
MAR06062 | glycolithocholate [extracellular] + GSH [cytosol] + HCO3- [cytosol] → glycolithocholate [cytosol] + GSH [extracellular] + HCO3- [extracellular] | several | - | SLCO1A2 and SLCO1B3 | 11076394, 11076396, 14579113 Closed in the default model.
MAR06063 | GSH [cytosol] + HCO3- [cytosol] + ursodeoxycholate [extracellular] → GSH [extracellular] + HCO3- [extracellular] + ursodeoxycholate [cytosol] | several | - | SLCO1A2 and SLCO1B3 | 11076394, 11076396, 14579113 Closed in the default model.
Transport of Bile Acid, Ursodeoxycholate, Active Transport | ATP [cytosol] + H2O [cytosol] + ursodeoxycholate [cytosol] → ADP [cytosol] + H+ [cytosol] + Pi [cytosol] + ursodeoxycholate [extracellular] | several | - | ABCC2 or ABCB11 or ABCC3 or ABCC4 | 19498215
MAR06077 | glutathionyl-leukotriene C4 [cytosol] + HCO3- [cytosol] + ursodeoxycholate [extracellular] → glutathionyl-leukotriene C4 [extracellular] + HCO3- [extracellular] + ursodeoxycholate [cytosol] | several | - | SLCO1A2 and SLCO1B3 | 11076394, 11076396, 14579113 Closed in the default model.
MAR06078 | HCO3- [cytosol] + S-glutathionyl-2-4-dinitrobenzene [cytosol] + ursodeoxycholate [extracellular] → HCO3- [extracellular] + S-glutathionyl-2-4-dinitrobenzene [extracellular] + ursodeoxycholate [cytosol] | several | - | SLCO1A2 and SLCO1B3 | 11076394, 11076396, 14579113 Closed in the default model.
MAR06079 | HCO3- [cytosol] + S-glutathionyl-ethacrynic acid [cytosol] + ursodeoxycholate [extracellular] → HCO3- [extracellular] + S-glutathionyl-ethacrynic acid [extracellular] + ursodeoxycholate [cytosol] | several | - | SLCO1A2 and SLCO1B3 | 11076394, 11076396, 14579113 Closed in the default model.
Ursodeoxycholic acid transport via bicarbonate countertransport | HCO3- [cytosol] + ursodeoxycholate [extracellular] → HCO3- [extracellular] + ursodeoxycholate [cytosol] | several | - | SLCO1B3 or SLCO1B1 or SLC51A or SLC51B | 25210150, 26579438 Closed in the default model.
Ursodeoxycholic acid transport via sodium cotransport | 2 Na+ [extracellular] + ursodeoxycholate [extracellular] → 2 Na+ [cytosol] + ursodeoxycholate [cytosol] | several | - | SLC10A1 or SLC10A2 | 25210150, 26579438 Closed in the default model.
MAR06064 | GSH [cytosol] + HCO3- [cytosol] + tauroursodeoxycholate [extracellular] → GSH [extracellular] + HCO3- [extracellular] + tauroursodeoxycholate [cytosol] | several | - | SLCO1A2 and SLCO1B3 | 11076394, 11076396, 14579113 Closed in the default model.
MAR06065 | glycoursodeoxycholate [extracellular] + GSH [cytosol] + HCO3- [cytosol] → glycoursodeoxycholate [cytosol] + GSH [extracellular] + HCO3- [extracellular] | several | - | SLCO1A2 and SLCO1B3 | 11076394, 11076396, 14579113 Closed in the default model.
MAR06066 | GSH [cytosol] + HCO3- [cytosol] + sulfoglycolithocholate [extracellular] → GSH [extracellular] + HCO3- [extracellular] + sulfoglycolithocholate [cytosol] | several | - | SLCO1A2 and SLCO1B3 | 11076394, 11076396, 14579113 Closed in the default model.
MAR06067 | GSH [cytosol] + HCO3- [cytosol] + sulfotaurolithocholate [extracellular] → GSH [extracellular] + HCO3- [extracellular] + sulfotaurolithocholate [cytosol] | several | - | SLCO1A2 and SLCO1B3 | 11076394, 11076396, 14579113 Closed in the default model.
MAR06392 | ATP [cytosol] + H2O [cytosol] + sulfotaurolithocholate [cytosol] → ADP [cytosol] + H+ [cytosol] + Pi [cytosol] + sulfotaurolithocholate [extracellular] | several | - | ABCC1 | 17404808
MAR06089 | glutathionyl-leukotriene C4 [cytosol] + HCO3- [cytosol] + sulfotaurolithocholate [extracellular] → glutathionyl-leukotriene C4 [extracellular] + HCO3- [extracellular] + sulfotaurolithocholate [cytosol] | several | - | SLCO1A2 and SLCO1B3 | 11076394, 11076396, 14579113 Closed in the default model.
MAR06090 | HCO3- [cytosol] + S-glutathionyl-2-4-dinitrobenzene [cytosol] + sulfotaurolithocholate [extracellular] → HCO3- [extracellular] + S-glutathionyl-2-4-dinitrobenzene [extracellular] + sulfotaurolithocholate [cytosol] | several | - | SLCO1A2 and SLCO1B3 | 11076394, 11076396, 14579113 Closed in the default model.
MAR06091 | HCO3- [cytosol] + S-glutathionyl-ethacrynic acid [cytosol] + sulfotaurolithocholate [extracellular] → HCO3- [extracellular] + S-glutathionyl-ethacrynic acid [extracellular] + sulfotaurolithocholate [cytosol] | several | - | SLCO1A2 and SLCO1B3 | 11076394, 11076396, 14579113 Closed in the default model.
MAR09621 | Na+ [extracellular] + sulfotaurolithocholate [extracellular] → Na+ [cytosol] + sulfotaurolithocholate [cytosol] | several | - | SLC10A6 | -
MAR06068 | glutathionyl-leukotriene C4 [cytosol] + HCO3- [cytosol] + lithocholate [extracellular] → glutathionyl-leukotriene C4 [extracellular] + HCO3- [extracellular] + lithocholate [cytosol] | several | - | SLCO1A2 and SLCO1B3 | 11076394, 11076396, 14579113 Closed in the default model.
Transport of Lithocholate, Active Transport | ATP [cytosol] + H2O [cytosol] + lithocholate [cytosol] → ADP [cytosol] + H+ [cytosol] + lithocholate [extracellular] + Pi [cytosol] | several | 6.3.2.11 | ABCB11 or ABCC3 or ABCC11 | 19498215 Closed in the default model.
MAR06069 | HCO3- [cytosol] + lithocholate [extracellular] + S-glutathionyl-2-4-dinitrobenzene [cytosol] → HCO3- [extracellular] + lithocholate [cytosol] + S-glutathionyl-2-4-dinitrobenzene [extracellular] | several | - | SLCO1A2 and SLCO1B3 | 11076394, 11076396, 14579113 Closed in the default model.
Transport of Lithocholate, Sodium Symport | lithocholate [cytosol] + Na+ [cytosol] → lithocholate [extracellular] + Na+ [extracellular] | several | - | SLC10A1 | 19498215 Closed in the default model.
MAR06070 | HCO3- [cytosol] + lithocholate [extracellular] + S-glutathionyl-ethacrynic acid [cytosol] → HCO3- [extracellular] + lithocholate [cytosol] + S-glutathionyl-ethacrynic acid [extracellular] | several | - | SLCO1A2 and SLCO1B3 | 11076394, 11076396, 14579113 Closed in the default model.
Transport of Lithocholate, Intracellular | lithocholate [peroxisome] ⇌ lithocholate [cytosol] | several | - | - | -
MAR06072 | HCO3- [cytosol] + S-glutathionyl-2-4-dinitrobenzene [cytosol] + taurolithocholate [extracellular] → HCO3- [extracellular] + S-glutathionyl-2-4-dinitrobenzene [extracellular] + taurolithocholate [cytosol] | several | - | SLCO1A2 and SLCO1B3 | 11076394, 11076396, 14579113 Closed in the default model.
MAR06073 | HCO3- [cytosol] + S-glutathionyl-ethacrynic acid [cytosol] + taurolithocholate [extracellular] → HCO3- [extracellular] + S-glutathionyl-ethacrynic acid [extracellular] + taurolithocholate [cytosol] | several | - | SLCO1A2 and SLCO1B3 | 11076394, 11076396, 14579113 Closed in the default model.
MAR06074 | glutathionyl-leukotriene C4 [cytosol] + glycolithocholate [extracellular] + HCO3- [cytosol] → glutathionyl-leukotriene C4 [extracellular] + glycolithocholate [cytosol] + HCO3- [extracellular] | several | - | SLCO1A2 and SLCO1B3 | 11076394, 11076396, 14579113 Closed in the default model.
MAR06076 | glycolithocholate [extracellular] + HCO3- [cytosol] + S-glutathionyl-ethacrynic acid [cytosol] → glycolithocholate [cytosol] + HCO3- [extracellular] + S-glutathionyl-ethacrynic acid [extracellular] | several | - | SLCO1A2 and SLCO1B3 | 11076394, 11076396, 14579113 Closed in the default model.
MAR06080 | glutathionyl-leukotriene C4 [cytosol] + HCO3- [cytosol] + tauroursodeoxycholate [extracellular] → glutathionyl-leukotriene C4 [extracellular] + HCO3- [extracellular] + tauroursodeoxycholate [cytosol] | several | - | SLCO1A2 and SLCO1B3 | 11076394, 11076396, 14579113 Closed in the default model.
MAR06081 | HCO3- [cytosol] + S-glutathionyl-2-4-dinitrobenzene [cytosol] + tauroursodeoxycholate [extracellular] → HCO3- [extracellular] + S-glutathionyl-2-4-dinitrobenzene [extracellular] + tauroursodeoxycholate [cytosol] | several | - | SLCO1A2 and SLCO1B3 | 11076394, 11076396, 14579113 Closed in the default model.
MAR06083 | glutathionyl-leukotriene C4 [cytosol] + glycoursodeoxycholate [extracellular] + HCO3- [cytosol] → glutathionyl-leukotriene C4 [extracellular] + glycoursodeoxycholate [cytosol] + HCO3- [extracellular] | several | - | SLCO1A2 and SLCO1B3 | 11076394, 11076396, 14579113 Closed in the default model.
MAR06085 | glycoursodeoxycholate [extracellular] + HCO3- [cytosol] + S-glutathionyl-ethacrynic acid [cytosol] → glycoursodeoxycholate [cytosol] + HCO3- [extracellular] + S-glutathionyl-ethacrynic acid [extracellular] | several | - | SLCO1A2 and SLCO1B3 | 11076394, 11076396, 14579113 Closed in the default model.
MAR06086 | glutathionyl-leukotriene C4 [cytosol] + HCO3- [cytosol] + sulfoglycolithocholate [extracellular] → glutathionyl-leukotriene C4 [extracellular] + HCO3- [extracellular] + sulfoglycolithocholate [cytosol] | several | - | SLCO1A2 and SLCO1B3 | 11076394, 11076396, 14579113 Closed in the default model.
MAR06088 | HCO3- [cytosol] + S-glutathionyl-ethacrynic acid [cytosol] + sulfoglycolithocholate [extracellular] → HCO3- [extracellular] + S-glutathionyl-ethacrynic acid [extracellular] + sulfoglycolithocholate [cytosol] | several | - | SLCO1A2 and SLCO1B3 | 11076394, 11076396, 14579113 Closed in the default model.
MAR06092 | glutathionyl-leukotriene C4 [cytosol] + HCO3- [cytosol] + sulfochenodeoxycholate [extracellular] → glutathionyl-leukotriene C4 [extracellular] + HCO3- [extracellular] + sulfochenodeoxycholate [cytosol] | several | - | SLCO1A2 and SLCO1B3 | 11076394, 11076396, 14579113 Closed in the default model.
Transport of Bile Acid, Sulfochenodeoxycholate, Active Transport | ATP [cytosol] + H2O [cytosol] + sulfochenodeoxycholate [cytosol] → ADP [cytosol] + H+ [cytosol] + Pi [cytosol] + sulfochenodeoxycholate [extracellular] | several | - | ABCC2 or ABCC3 or ABCG2 or ABCC4 | 19498215
MAR05439 | 2 Na+ [extracellular] + sulfochenodeoxycholate [extracellular] → 2 Na+ [cytosol] + sulfochenodeoxycholate [cytosol] | several | - | SLC10A1 or SLC10A2 | 11076396, 11819755, 17404808, 6384004 Closed in the default model.
MAR06093 | HCO3- [cytosol] + S-glutathionyl-2-4-dinitrobenzene [cytosol] + sulfochenodeoxycholate [extracellular] → HCO3- [extracellular] + S-glutathionyl-2-4-dinitrobenzene [extracellular] + sulfochenodeoxycholate [cytosol] | several | - | SLCO1A2 and SLCO1B3 | 11076394, 11076396, 14579113 Closed in the default model.
MAR06094 | HCO3- [cytosol] + S-glutathionyl-ethacrynic acid [cytosol] + sulfochenodeoxycholate [extracellular] → HCO3- [extracellular] + S-glutathionyl-ethacrynic acid [extracellular] + sulfochenodeoxycholate [cytosol] | several | - | SLCO1A2 and SLCO1B3 | 11076394, 11076396, 14579113 Closed in the default model.
Chenodeoxycholic acid 3-sulfate transport via bicarbonate countertransport | HCO3- [cytosol] + sulfochenodeoxycholate [extracellular] → HCO3- [extracellular] + sulfochenodeoxycholate [cytosol] | several | - | SLCO1B3 or SLCO1B1 | 19131563 Closed in the default model.
MAR06096 | HCO3- [cytosol] + thyroxine [extracellular] → HCO3- [extracellular] + thyroxine [cytosol] | several | - | SLCO1A2 or SLCO4A1 or SLCO1B1 or SLCO1C1 | - Closed in the default model.
MAR06055 | thyroxine [cytosol] → thyroxine [extracellular] | several | - | SLCO4A1 or SLCO1B1 or SLCO1C1 or SLC16A2 or SLCO3A1 | 12883891, 12856180, 11023036, 1554704, 18021224, 4553030, 793184, 8725559, 8781017, 12739169 Closed in the default model.
MAR06111 | glutathionyl-leukotriene C4 [cytosol] + HCO3- [cytosol] + thyroxine [extracellular] → glutathionyl-leukotriene C4 [extracellular] + HCO3- [extracellular] + thyroxine [cytosol] | several | - | SLCO1A2 and SLCO1B3 | 14579113, 11076396 Closed in the default model.
MAR06112 | HCO3- [cytosol] + S-glutathionyl-2-4-dinitrobenzene [cytosol] + thyroxine [extracellular] → HCO3- [extracellular] + S-glutathionyl-2-4-dinitrobenzene [extracellular] + thyroxine [cytosol] | several | - | SLCO1A2 and SLCO1B3 | 14579113, 11076396 Closed in the default model.
MAR06113 | HCO3- [cytosol] + S-glutathionyl-ethacrynic acid [cytosol] + thyroxine [extracellular] → HCO3- [extracellular] + S-glutathionyl-ethacrynic acid [extracellular] + thyroxine [cytosol] | several | - | SLCO1A2 and SLCO1B3 | 14579113, 11076396 Closed in the default model.
MAR06098 | HCO3- [cytosol] + triiodothyronine [extracellular] → HCO3- [extracellular] + triiodothyronine [cytosol] | several | - | SLCO1A2 or SLCO4A1 or SLCO1B3 or SLCO1B1 or SLCO1C1 | - Closed in the default model.
MAR06056 | triiodothyronine [cytosol] ⇌ triiodothyronine [extracellular] | several | - | SLC16A2 | 12883891, 12856180, 11023036, 1554704, 18021224, 4553030, 793184, 8725559, 8781017, 12739169
MAR06099 | GSH [cytosol] + HCO3- [cytosol] + triiodothyronine [extracellular] → GSH [extracellular] + HCO3- [extracellular] + triiodothyronine [cytosol] | several | - | SLCO1A2 and SLCO1B3 | 11076394, 11076396, 14579113 Closed in the default model.
MAR06797 | triiodothyronine [cytosol] ⇌ triiodothyronine [endoplasmic reticulum] | several | - | - | -
MAR06114 | glutathionyl-leukotriene C4 [cytosol] + HCO3- [cytosol] + triiodothyronine [extracellular] → glutathionyl-leukotriene C4 [extracellular] + HCO3- [extracellular] + triiodothyronine [cytosol] | several | - | SLCO1A2 and SLCO1B3 | 14579113, 11076396 Closed in the default model.
MAR06115 | HCO3- [cytosol] + S-glutathionyl-2-4-dinitrobenzene [cytosol] + triiodothyronine [extracellular] → HCO3- [extracellular] + S-glutathionyl-2-4-dinitrobenzene [extracellular] + triiodothyronine [cytosol] | several | - | SLCO1A2 and SLCO1B3 | 14579113, 11076396 Closed in the default model.
MAR06116 | HCO3- [cytosol] + S-glutathionyl-ethacrynic acid [cytosol] + triiodothyronine [extracellular] → HCO3- [extracellular] + S-glutathionyl-ethacrynic acid [extracellular] + triiodothyronine [cytosol] | several | - | SLCO1A2 and SLCO1B3 | 14579113, 11076396 Closed in the default model.
MAR06100 | GSH [cytosol] + HCO3- [cytosol] + reverse triiodthyronine [extracellular] → GSH [extracellular] + HCO3- [extracellular] + reverse triiodthyronine [cytosol] | several | - | SLCO1A2 and SLCO1B3 | 11076394, 11076396, 14579113 Closed in the default model.
MAR06257 | reverse triiodthyronine [cytosol] → reverse triiodthyronine [extracellular] | several | - | SLCO4A1 or SLCO1B1 or SLCO1C1 | 12883891, 12856180, 11023036, 1554704, 18021224, 4553030, 793184, 8725559, 8781017, 12739169 Closed in the default model.
MAR06117 | glutathionyl-leukotriene C4 [cytosol] + HCO3- [cytosol] + reverse triiodthyronine [extracellular] → glutathionyl-leukotriene C4 [extracellular] + HCO3- [extracellular] + reverse triiodthyronine [cytosol] | several | - | SLCO1A2 and SLCO1B3 | 14579113, 11076396 Closed in the default model.
MAR06118 | HCO3- [cytosol] + reverse triiodthyronine [extracellular] + S-glutathionyl-2-4-dinitrobenzene [cytosol] → HCO3- [extracellular] + reverse triiodthyronine [cytosol] + S-glutathionyl-2-4-dinitrobenzene [extracellular] | several | - | SLCO1A2 and SLCO1B3 | 14579113, 11076396 Closed in the default model.
MAR06119 | HCO3- [cytosol] + reverse triiodthyronine [extracellular] + S-glutathionyl-ethacrynic acid [cytosol] → HCO3- [extracellular] + reverse triiodthyronine [cytosol] + S-glutathionyl-ethacrynic acid [extracellular] | several | - | SLCO1A2 and SLCO1B3 | 14579113, 11076396 Closed in the default model.
MAR06101 | HCO3- [cytosol] + prostaglandin E2 [extracellular] → HCO3- [extracellular] + prostaglandin E2 [cytosol] | several | - | SLCO1A2 or SLCO4A1 or SLCO2A1 or SLCO3A1 | - Closed in the default model.
MAR08935 | ATP [cytosol] + H2O [cytosol] + prostaglandin E2 [cytosol] → ADP [cytosol] + H+ [cytosol] + Pi [cytosol] + prostaglandin E2 [extracellular] | several | - | ABCC4 | -
MAR06102 | GSH [cytosol] + HCO3- [cytosol] + prostaglandin E2 [extracellular] → GSH [extracellular] + HCO3- [extracellular] + prostaglandin E2 [cytosol] | several | - | SLCO1A2 and SLCO1B3 | 11076394, 11076396, 14579113 Closed in the default model.
Transport of Prostaglandin E2, Endoplasmatic Reticulum | prostaglandin E2 [endoplasmic reticulum] ⇌ prostaglandin E2 [cytosol] | several | 6.2.1.2 | - | -
MAR06120 | glutathionyl-leukotriene C4 [cytosol] + HCO3- [cytosol] + prostaglandin E2 [extracellular] → glutathionyl-leukotriene C4 [extracellular] + HCO3- [extracellular] + prostaglandin E2 [cytosol] | several | - | SLCO1A2 and SLCO1B3 | 14579113, 11076396 Closed in the default model.
MAR06121 | HCO3- [cytosol] + prostaglandin E2 [extracellular] + S-glutathionyl-2-4-dinitrobenzene [cytosol] → HCO3- [extracellular] + prostaglandin E2 [cytosol] + S-glutathionyl-2-4-dinitrobenzene [extracellular] | several | - | SLCO1A2 and SLCO1B3 | 14579113, 11076396 Closed in the default model.
MAR06122 | HCO3- [cytosol] + prostaglandin E2 [extracellular] + S-glutathionyl-ethacrynic acid [cytosol] → HCO3- [extracellular] + prostaglandin E2 [cytosol] + S-glutathionyl-ethacrynic acid [extracellular] | several | - | SLCO1A2 and SLCO1B3 | 14579113, 11076396 Closed in the default model.
MAR06246 | prostaglandin E2 [extracellular] → prostaglandin E2 [cytosol] | several | - | SLC22A2 or SLC22A3 or SLCO2A1 or SLC22A1 or SLCO3A1 | 12883891, 12856180, 11023036, 1554704, 18021224, 4553030, 793184, 8725559, 8781017, 12739169 Closed in the default model.
MAR06103 | GSH [cytosol] + HCO3- [cytosol] + leukotriene C4 [extracellular] → GSH [extracellular] + HCO3- [extracellular] + leukotriene C4 [cytosol] | several | - | SLCO1B1 | 11076394, 11076396, 14579113 Closed in the default model.
MAR01082 | leukotriene C4 [cytosol] → leukotriene C4 [extracellular] | several | - | ABCC1 | 2753893, 10064732
MAR06126 | glutathionyl-leukotriene C4 [cytosol] + HCO3- [cytosol] + leukotriene C4 [extracellular] → glutathionyl-leukotriene C4 [extracellular] + HCO3- [extracellular] + leukotriene C4 [cytosol] | several | - | SLCO1B1 | 14579113, 11076396 Closed in the default model.
MAR06127 | HCO3- [cytosol] + leukotriene C4 [extracellular] + S-glutathionyl-2-4-dinitrobenzene [cytosol] → HCO3- [extracellular] + leukotriene C4 [cytosol] + S-glutathionyl-2-4-dinitrobenzene [extracellular] | several | - | SLCO1B1 | 14579113, 11076396 Closed in the default model.
MAR06128 | HCO3- [cytosol] + leukotriene C4 [extracellular] + S-glutathionyl-ethacrynic acid [cytosol] → HCO3- [extracellular] + leukotriene C4 [cytosol] + S-glutathionyl-ethacrynic acid [extracellular] | several | - | SLCO1B1 | 14579113, 11076396 Closed in the default model.
MAR08551 | HCO3- [cytosol] + leukotriene C4 [extracellular] → HCO3- [extracellular] + leukotriene C4 [cytosol] | several | - | SLCO1B3 or SLCO1B1 | - Closed in the default model.
Leukotriene Transport by ABCa8 | ATP [cytosol] + H2O [cytosol] + leukotriene C4 [extracellular] → ADP [cytosol] + H+ [cytosol] + leukotriene C4 [cytosol] + Pi [cytosol] | several | - | ABCA8 | - Closed in the default model.
MAR06104 | bilirubin-bisglucuronoside [extracellular] + GSH [cytosol] + HCO3- [cytosol] → bilirubin-bisglucuronoside [cytosol] + GSH [extracellular] + HCO3- [extracellular] | several | - | SLCO1B1 | 11076394, 11076396, 14579113 Closed in the default model.
MAR06250 | bilirubin-bisglucuronoside [cytosol] ⇌ bilirubin-bisglucuronoside [extracellular] | several | - | SLC22A10 | 12883891, 12856180, 11023036, 1554704, 18021224, 4553030, 793184, 8725559, 8781017, 12739169
MAR06136 | bilirubin-bisglucuronoside [extracellular] + glutathionyl-leukotriene C4 [cytosol] + HCO3- [cytosol] → bilirubin-bisglucuronoside [cytosol] + glutathionyl-leukotriene C4 [extracellular] + HCO3- [extracellular] | several | - | SLCO1B1 | 14579113, 11076396 Closed in the default model.
Glucuronidated Compound Transport | bilirubin-bisglucuronoside [cytosol] ⇌ bilirubin-bisglucuronoside [endoplasmic reticulum] | several | - | - | -
MAR01895 | ATP [endoplasmic reticulum] + bilirubin-bisglucuronoside [endoplasmic reticulum] + H2O [endoplasmic reticulum] → ADP [endoplasmic reticulum] + bilirubin-bisglucuronoside [extracellular] + H+ [endoplasmic reticulum] + Pi [endoplasmic reticulum] | several | - | ABCC2 or ABCC1 or ABCC3 | 16983557, 16847695 Closed in the default model.
MAR06137 | bilirubin-bisglucuronoside [extracellular] + HCO3- [cytosol] + S-glutathionyl-2-4-dinitrobenzene [cytosol] → bilirubin-bisglucuronoside [cytosol] + HCO3- [extracellular] + S-glutathionyl-2-4-dinitrobenzene [extracellular] | several | - | SLCO1B1 | 14579113, 11076396 Closed in the default model.
MAR06138 | bilirubin-bisglucuronoside [extracellular] + HCO3- [cytosol] + S-glutathionyl-ethacrynic acid [cytosol] → bilirubin-bisglucuronoside [cytosol] + HCO3- [extracellular] + S-glutathionyl-ethacrynic acid [extracellular] | several | - | SLCO1B1 | 14579113, 11076396 Closed in the default model.
MAR08631 | bilirubin-bisglucuronoside [extracellular] + HCO3- [cytosol] → bilirubin-bisglucuronoside [cytosol] + HCO3- [extracellular] | several | - | SLCO1B1 | - Closed in the default model.
MAR06105 | GSH [cytosol] + HCO3- [cytosol] + thromboxane B2 [extracellular] → GSH [extracellular] + HCO3- [extracellular] + thromboxane B2 [cytosol] | several | - | SLCO1B1 | 11076394, 11076396, 14579113 Closed in the default model.
MAR06253 | thromboxane B2 [cytosol] ⇌ thromboxane B2 [extracellular] | several | - | SLC22A10 | 12883891, 12856180, 11023036, 1554704, 18021224, 4553030, 793184, 8725559, 8781017, 12739169
MAR06145 | glutathionyl-leukotriene C4 [cytosol] + HCO3- [cytosol] + thromboxane B2 [extracellular] → glutathionyl-leukotriene C4 [extracellular] + HCO3- [extracellular] + thromboxane B2 [cytosol] | several | - | SLCO1B1 | 14579113, 11076396 Closed in the default model.
Transport of Thromboxane B2 | thromboxane B2 [cytosol] → thromboxane B2 [endoplasmic reticulum] | several | - | - | - Closed in the default model.
Transport of Thromboxane B2 | ATP [cytosol] + H2O [cytosol] + thromboxane B2 [cytosol] → ADP [cytosol] + H+ [cytosol] + Pi [cytosol] + thromboxane B2 [extracellular] | several | - | - | 15070098 Closed in the default model.